Vitamin A metabolism in Salmonella enterica subsp enterica serovar Agona str 03 O 05
Subsystem of AGORA2 Salmonella enterica subsp enterica serovar Agona str 03 O 05, a genome-scale metabolic model of Salmonella enterica subsp enterica serovar Agona str 03 O 05, version 2.01. It holds 4 reactions and 8 genes.

1. Retinol Dehydrogenase (All-Trans), EC 1.1.1.1, 1.1.1.105
   NAD+ + All-trans-Retinol ⇌ H+ + NADH + All-trans-Retinal  (cytosol)
   Genes: SA03_RS18130 or SA03_RS17215 or WP_000152567.1 or WP_000864936.1 or SA03_RS26920
   Rhea 21287; KEGG R02124; MetaNetX MNXR103439

2. Retinol Isomerase (11-Cis), EC 5.2.1.7
   All-trans-Retinol ⇌ 11-cis-retinol  (cytosol)
   Genes: WP_001216339.1
   MetaNetX MNXR104002

3. Long-Chain-Alcohol O-Fatty-Acyltransferase, EC 2.3.1.75, 2.3.1.76, 2.3.1.135
   Palmitoyl-CoA (n-C16:0CoA) + 11-cis-retinol ⇌ 11-Cis-Retinyl-Palmitate + CoA  (cytosol)
   Genes: WP_000086692.1 or SA03_RS21240
   KEGG R08381

4. Acyl-CoA:retinol O-acyltransferase
   Acyl coenzyme A + All-trans-Retinol ⇌ Retinyl Ester + CoA + H+  (cytosol)
   Genes: WP_000086692.1 or SA03_RS21240

Genes: WP_000086692.1, SA03_RS21240, SA03_RS18130, SA03_RS17215, WP_000152567.1, WP_000864936.1, SA03_RS26920, WP_001216339.1